ABC transporter dipeptide (TC 3.A.1.5.2) in an organism or community that the file does not name
Subsystem of TBhypo680Balanced (celawson87/reverseEcology), a genome-scale metabolic model of an organism or community that the file does not name. It holds 19 reactions and 3 genes.

1. Dipeptide transport via ABC system (met-ala) (rxn05536), EC 3.A.1.5.-
   ATP [cytoplasm] + H2O [cytoplasm] + met-L-ala-L [extracellular] -> ADP [cytoplasm] + H+ [cytoplasm] + met-L-ala-L [cytoplasm] + Phosphate [cytoplasm]
   Genes: kb|g.234918.CDS.683 or (kb|g.234918.CDS.578 or kb|g.234918.CDS.679)

2. Dipeptide transport via ABC system (ala-leu) (rxn05544), EC 3.6.3.23, 3.A.1.5.-
   ATP [cytoplasm] + H2O [cytoplasm] + Ala-Leu [extracellular] -> ADP [cytoplasm] + H+ [cytoplasm] + Phosphate [cytoplasm] + Ala-Leu [cytoplasm]
   Genes: kb|g.234918.CDS.683 or (kb|g.234918.CDS.578 or kb|g.234918.CDS.679)

3. Gly-Cys ABC transporters (rxn12848), EC 3.A.1.5.-
   ATP [cytoplasm] + H2O [cytoplasm] + Gly-Cys [extracellular] -> ADP [cytoplasm] + H+ [cytoplasm] + Phosphate [cytoplasm] + Gly-Cys [cytoplasm]
   Genes: kb|g.234918.CDS.683 or (kb|g.234918.CDS.578 or kb|g.234918.CDS.679)

4. Gly-Try ABC transporters (rxn12851), EC 3.A.1.5.-
   ATP [cytoplasm] + H2O [cytoplasm] + Gly-Tyr [extracellular] -> ADP [cytoplasm] + H+ [cytoplasm] + Phosphate [cytoplasm] + Gly-Tyr [cytoplasm]
   Genes: kb|g.234918.CDS.683 or (kb|g.234918.CDS.578 or kb|g.234918.CDS.679)

5. Dipeptide transport via ABC system (cgly) (rxn05539), EC 3.6.3.23, 3.A.1.5.-
   ATP [cytoplasm] + H2O [cytoplasm] + Cys-Gly [extracellular] -> ADP [cytoplasm] + H+ [cytoplasm] + Phosphate [cytoplasm] + Cys-Gly [cytoplasm]
   Genes: kb|g.234918.CDS.683 or (kb|g.234918.CDS.578 or kb|g.234918.CDS.679)

6. Dipeptide transport via ABC system (ala-glu) (rxn05541), EC 3.A.1.5.-
   ATP [cytoplasm] + H2O [cytoplasm] + ala-L-glu-L [extracellular] -> ADP [cytoplasm] + H+ [cytoplasm] + Phosphate [cytoplasm] + ala-L-glu-L [cytoplasm]
   Genes: kb|g.234918.CDS.683 or (kb|g.234918.CDS.578 or kb|g.234918.CDS.679)

7. Dipeptide transport via ABC system (gly-asp) (rxn05537), EC 3.6.3.23
   ATP [cytoplasm] + H2O [cytoplasm] + gly-asp-L [extracellular] -> ADP [cytoplasm] + H+ [cytoplasm] + Phosphate [cytoplasm] + gly-asp-L [cytoplasm]
   Genes: kb|g.234918.CDS.683 or (kb|g.234918.CDS.578 or kb|g.234918.CDS.679)

8. Dipeptide transport via ABC system (ala-his) (rxn05543), EC 3.6.3.23, 3.A.1.5.-
   ATP [cytoplasm] + H2O [cytoplasm] + Ala-His [extracellular] -> ADP [cytoplasm] + H+ [cytoplasm] + Phosphate [cytoplasm] + Ala-His [cytoplasm]
   Genes: kb|g.234918.CDS.683 or (kb|g.234918.CDS.578 or kb|g.234918.CDS.679)

9. Gly-Leu ABC transporters (rxn12849), EC 3.A.1.5.-
   ATP [cytoplasm] + H2O [cytoplasm] + Gly-Leu [extracellular] -> ADP [cytoplasm] + H+ [cytoplasm] + Phosphate [cytoplasm] + Gly-Leu [cytoplasm]
   Genes: kb|g.234918.CDS.683 or (kb|g.234918.CDS.578 or kb|g.234918.CDS.679)

10. Dipeptide transport via ABC system (ala-asp) (rxn05533), EC 3.6.3.23, 3.A.1.5.-
   ATP [cytoplasm] + H2O [cytoplasm] + ala-L-asp-L [extracellular] -> ADP [cytoplasm] + H+ [cytoplasm] + Phosphate [cytoplasm] + ala-L-asp-L [cytoplasm]
   Genes: kb|g.234918.CDS.683 or (kb|g.234918.CDS.578 or kb|g.234918.CDS.679)

11. Dipeptide transport via ABC system (ala-gln) (rxn05540), EC 3.6.3.23, 3.A.1.5.-
   ATP [cytoplasm] + H2O [cytoplasm] + Ala-Gln [extracellular] -> ADP [cytoplasm] + H+ [cytoplasm] + Phosphate [cytoplasm] + Ala-Gln [cytoplasm]
   Genes: kb|g.234918.CDS.683 or (kb|g.234918.CDS.578 or kb|g.234918.CDS.679)

12. Dipeptide transport via ABC system (gly-glu) (rxn05534)
   ATP [cytoplasm] + H2O [cytoplasm] + gly-glu-L [extracellular] -> ADP [cytoplasm] + H+ [cytoplasm] + Phosphate [cytoplasm] + gly-glu-L [cytoplasm]
   Genes: kb|g.234918.CDS.683 or (kb|g.234918.CDS.578 or kb|g.234918.CDS.679)

13. Dipeptide transport via ABC system (gly-gln) (rxn05547), EC 3.6.3.23, 3.A.1.5.-
   ATP [cytoplasm] + H2O [cytoplasm] + Gly-Gln [extracellular] -> ADP [cytoplasm] + H+ [cytoplasm] + Phosphate [cytoplasm] + Gly-Gln [cytoplasm]
   Genes: kb|g.234918.CDS.683 or (kb|g.234918.CDS.578 or kb|g.234918.CDS.679)

14. Dipeptide transport via ABC system (gly-asn) (rxn05546), EC 3.A.1.5.-
   ATP [cytoplasm] + H2O [cytoplasm] + gly-asn-L [extracellular] -> ADP [cytoplasm] + H+ [cytoplasm] + Phosphate [cytoplasm] + gly-asn-L [cytoplasm]
   Genes: kb|g.234918.CDS.683 or (kb|g.234918.CDS.578 or kb|g.234918.CDS.679)

15. Dipeptide transport via ABC system (ala-gly) (rxn05542), EC 3.6.3.23, 3.A.1.5.-
   ATP [cytoplasm] + H2O [cytoplasm] + L-alanylglycine [extracellular] -> ADP [cytoplasm] + H+ [cytoplasm] + Phosphate [cytoplasm] + L-alanylglycine [cytoplasm]
   Genes: kb|g.234918.CDS.683 or (kb|g.234918.CDS.578 or kb|g.234918.CDS.679)

16. Dipeptide transport via ABC system (gly-met) (rxn05535), EC 3.6.3.23, 3.A.1.5.-
   ATP [cytoplasm] + H2O [cytoplasm] + Gly-Met [extracellular] -> ADP [cytoplasm] + H+ [cytoplasm] + Phosphate [cytoplasm] + Gly-Met [cytoplasm]
   Genes: kb|g.234918.CDS.683 or (kb|g.234918.CDS.578 or kb|g.234918.CDS.679)

17. Gly-Phe ABC transporters (rxn12850), EC 3.A.1.5.-
   ATP [cytoplasm] + H2O [cytoplasm] + Gly-Phe [extracellular] -> ADP [cytoplasm] + H+ [cytoplasm] + Phosphate [cytoplasm] + Gly-Phe [cytoplasm]
   Genes: kb|g.234918.CDS.683 or (kb|g.234918.CDS.578 or kb|g.234918.CDS.679)

18. Dipeptide transport via ABC system (ala-thr) (rxn05545), EC 3.A.1.5.-
   ATP [cytoplasm] + H2O [cytoplasm] + ala-L-Thr-L [extracellular] -> ADP [cytoplasm] + H+ [cytoplasm] + ala-L-Thr-L [cytoplasm] + Phosphate [cytoplasm]
   Genes: kb|g.234918.CDS.683 or (kb|g.234918.CDS.578 or kb|g.234918.CDS.679)

19. Dipeptide transport via ABC system (gly-pro-L) (rxn05538), EC 3.A.1.5.-
   ATP [cytoplasm] + H2O [cytoplasm] + gly-pro-L [extracellular] -> ADP [cytoplasm] + H+ [cytoplasm] + Phosphate [cytoplasm] + gly-pro-L [cytoplasm]
   Genes: kb|g.234918.CDS.683 or (kb|g.234918.CDS.578 or kb|g.234918.CDS.679)